Cyanoamino acid metabolism in Mycoplasma hyopneumoniae (strain 168)
Subsystem of Path2Models BMID000000142111, a genome-scale metabolic model of Mycoplasma hyopneumoniae (strain 168). It holds 1 reaction and 1 gene.
The model assigns no subsystems; reactions are grouped by the KEGG pathway of their KEGG reaction, so a group may be only a fragment of its pathway. Arrows are two-way because the pipeline did not curate directions.

- (6R)-5,10-methylenetetrahydrofolate + H2O + glycine ⇌ L-serine + (6S)-5,6,7,8-tetrahydrofolate in the intracellular. 5,10-Methylenetetrahydrofolate:glycine hydroxymethyltransferase (EC 2.1.2.1), encoded by MHP168_243.